A KEGG organism pathway
Organism: Ornithobacterium rhinotracheale DSM 15997 (Prokaryotes > Bacteria > Bacteroidota > Ornithobacterium)
Derived from the reference map by orthology, which does not show that the pathway is active here.

[Reaction sequence 1 (genes listed for only part of it)]
1. Sulfate => Adenylyl sulfate. ATP + Sulfate <=> Diphosphate + Adenylyl sulfate (R00529, EC 2.7.7.4). Catalysed by sulfate adenylyltransferase subunit 1: Ornrh_1889; sulfate adenylyltransferase subunit 2: Ornrh_1888.
2. Adenylyl sulfate => 3'-Phosphoadenylyl sulfate. ATP + Adenylyl sulfate <=> ADP + 3'-Phosphoadenylyl sulfate (R00509, EC 2.7.1.25). Catalysed by adenylylsulfate kinase: Ornrh_1887.
3. 3'-Phosphoadenylyl sulfate => Sulfite. Thioredoxin + 3'-Phosphoadenylyl sulfate <=> Thioredoxin disulfide + Sulfite + Adenosine 3',5'-bisphosphate (R02021, EC 1.8.4.8). Catalysed by phosphoadenosine phosphosulfate reductase: Ornrh_1642.
4. Sulfite => Hydrogen sulfide. Reaction R00858 or R00859. No gene is listed for this step.

[Further reactions]
  Hydrogen sulfide => L-Cysteine. O-Acetyl-L-serine + Hydrogen sulfide <=> L-Cysteine + Acetate (R00897, EC 2.5.1.47). Catalysed by cysteine synthase: Ornrh_1314.

Name of this pathway: Sulfur cycle - Ornithobacterium rhinotracheale DSM 15997
KEGG pathway orh01320
Class: Pathway map

[Modules complete in this genome]
  Cysteine biosynthesis, serine => cysteine (M00021)
